Cardiolipin Biosynthesis CL(14:0/i-17:0/18:2(9Z,11Z)/i-21:0) (SMP0203838)

Organism: Homo sapiens
Category: Metabolite Pathway / Metabolic

Description
Cardiolipin (CL) is an important component of the inner mitochondrial membrane where it constitutes about 20% of the total lipid composition. It is essential for the optimal function of numerous enzymes that are involved in mitochondrial energy metabolism (Wikipedia). Cardiolipin biosynthesis occurs mainly in the mitochondria, but there also exists an alternative synthesis route for CDP-diacylglycerol that takes place in the endoplasmic reticulum. This second route may supplement this pathway. All membrane-localized enzymes are coloured dark green in the image. First, dihydroxyacetone phosphate (or glycerone phosphate) from glycolysis is used by the cytosolic enzyme glycerol-3-phosphate dehydrogenase [NAD(+)] to synthesize sn-glycerol 3-phosphate. Second, the mitochondrial outer membrane enzyme glycerol-3-phosphate acyltransferase esterifies an acyl-group to the sn-1 position of sn-glycerol 3-phosphate to form 1-acyl-sn-glycerol 3-phosphate (lysophosphatidic acid or LPA). Third, the enzyme 1-acyl-sn-glycerol-3-phosphate acyltransferase converts LPA into phosphatidic acid (PA or 1,2-diacyl-sn-glycerol 3-phosphate) by esterifying an acyl-group to the sn-2 position of the glycerol backbone. PA is then transferred to the inner mitochondrial membrane to continue cardiolipin synthesis. Fourth, magnesium-dependent phosphatidate cytidylyltransferase catalyzes the conversion of PA into CDP-diacylglycerol. Fifth, CDP-diacylglycerol--glycerol-3-phosphate 3-phosphatidyltransferase synthesizes phosphatidylglycerophosphate (PGP). Sixth, phosphatidylglycerophosphatase and protein-tyrosine phosphatase dephosphorylates PGP to form phosphatidylglycerol (PG). Last, cardiolipin synthase catalyzes the synthesis of cardiolipin by transferring a phosphatidyl group from a second CDP-diacylglycerol to PG. It requires a divalent metal cation cofactor.

Proteins
Glycerol-3-phosphate dehydrogenase [NAD(+)], cytoplasmic (GPD1, P21695); 1-Acyl-sn-glycerol-3-phosphate acyltransferase epsilon (AGPAT5, Q9NUQ2); Phosphatidate cytidylyltransferase 2 (CDS2, O95674); CDP-diacylglycerol--glycerol-3-phosphate 3-phosphatidyltransferase, mitochondrial (PGS1, Q32NB8); Phosphatidylglycerophosphatase and protein-tyrosine phosphatase 1 (PTPMT1, Q8WUK0); Cardiolipin synthase (CRLS1, Q9UJA2); Glycerol-3-phosphate acyltransferase

Genes in the diagram
GPAM

Metabolites
CDP-DG(18:2(9Z,11Z)/i-21:0); Coenzyme A; Cytidine monophosphate; Cytidine triphosphate; Dihydroxyacetone phosphate; Glycerol 3-phosphate; Hydrogen Ion; Isoheptadecanoyl-CoA; LysoPA(14:0/0:0); NAD; NADH; PA(14:0/i-17:0); PG(16:0/16:0); Phosphate; Pyrophosphate; Tetradecanoyl-CoA ; Water

Reactions among these elements
1. Dihydroxyacetone phosphate + NADH => Glycerol 3-phosphate + NAD; enzyme: Glycerol-3-phosphate dehydrogenase [NAD(+)], cytoplasmic (GPD1)
2. Tetradecanoyl-CoA  + Glycerol 3-phosphate => Coenzyme A + LysoPA(14:0/0:0); enzyme: Glycerol-3-phosphate acyltransferase (GPAM), glycerol-3-phosphate acyltransferase

References
PMID 16678169, PMID 21173190, PMID 22409430, PMID 16460752, PMID 24549054, PMID 7772607, PMID 14702039, PMID 17974005